One subsystem of Lactobacillus casei strain P3 (Tjmoutinho/Lactobacillus), a genome-scale metabolic model of Lacticaseibacillus casei: 10 reactions and 6 genes.
The model file names no subsystems; reactions are grouped by the subsystem or pathway that their identifiers have in BiGG, VMH, KEGG or MetaCyc, so a group may be only a fragment of its pathway.

1. CoA:apo-[acyl-carrier-protein] pantetheinephosphotransferase, EC 2.7.8.-, 2.7.8.7
   CoA + apo-ACP <=> Adenosine 3-5-bisphosphate + ACP  (cytosol)
   Genes: 1582__SBML_DOThSBML_DOT__peg_._2963

2. ATP:pantothenate 4'-phosphotransferase, EC 2.7.1.33
   ATP + PAN <=> ADP + H+ + 4-phosphopantothenate  (cytosol)
   Genes: 1582__SBML_DOThSBML_DOT__peg_._1602 or 1582__SBML_DOThSBML_DOT__peg_._1602

3. (R)-4'-Phosphopantothenate:L-cysteine ligase, EC 6.3.2.5
   CTP + L-Cysteine + 4-phosphopantothenate => PPi + CMP + 2 H+ + (R)-4'-Phosphopantothenoyl-L-cysteine  (cytosol)
   Genes: 1582__SBML_DOThSBML_DOT__peg_._2258

4. ATP:pantothenate 4'-phosphotransferase, EC 2.7.1.33
   ATP + N-Pantothenoylcysteine <=> ADP + H+ + (R)-4'-Phosphopantothenoyl-L-cysteine  (cytosol)
   Genes: 1582__SBML_DOThSBML_DOT__peg_._1602

5. N-[(R)-4'-Phosphopantothenoyl]-L-cysteine carboxy-lyase, EC 4.1.1.36
   H+ + (R)-4'-Phosphopantothenoyl-L-cysteine => CO2 + Phosphopantetheine  (cytosol)
   Genes: 1582__SBML_DOThSBML_DOT__peg_._2258 and 1582__SBML_DOThSBML_DOT__peg_._2258

6. ATP:pantetheine-4'-phosphate adenylyltransferase, EC 2.7.7.3
   ATP + Phosphopantetheine <=> PPi + Dephospho-CoA  (cytosol)
   Genes: 1582__SBML_DOThSBML_DOT__peg_._268

7. ATP:dephospho-CoA 3'-phosphotransferase, EC 2.7.1.24
   ATP + Dephospho-CoA => ADP + CoA + H+  (cytosol)
   Genes: 1582__SBML_DOThSBML_DOT__peg_._2102

8. ATP:pantothenate 4'-phosphotransferase, EC 2.7.1.33, 2.7.1.34
   ATP + Pantetheine <=> ADP + H+ + Phosphopantetheine  (cytosol)
   Genes: 1582__SBML_DOThSBML_DOT__peg_._1602

9. (R)-4'-Phosphopantothenate:L-cysteine ligase, EC 6.3.2.5, 6.3.2.51
   ATP + L-Cysteine + 4-phosphopantothenate => PPi + AMP + 2 H+ + (R)-4'-Phosphopantothenoyl-L-cysteine  (cytosol)
   Genes: 1582__SBML_DOThSBML_DOT__peg_._2258

10. 5,10-Methylenetetrahydrofolate:3-methyl-2-oxobutanoate hydroxymethyltransferase, EC 2.1.2.11
   H2O + 3-Methyl-2-oxobutanoate + 5-10-Methylenetetrahydrofolate <=> Tetrahydrofolate + 2-Dehydropantoate  (cytosol)
   Genes: 1582__SBML_DOThSBML_DOT__peg_._2860

Genes: 1582__SBML_DOThSBML_DOT__peg_._2258, 1582__SBML_DOThSBML_DOT__peg_._2102, 1582__SBML_DOThSBML_DOT__peg_._268, 1582__SBML_DOThSBML_DOT__peg_._2963, 1582__SBML_DOThSBML_DOT__peg_._1602, 1582__SBML_DOThSBML_DOT__peg_._2860

Subsystem: Pantothenate and CoA biosynthesis